Peptide metabolism in Haemophilus influenzae NT127
Subsystem of AGORA2 Haemophilus influenzae NT127, a genome-scale metabolic model of Haemophilus influenzae NT127, version 2.01. It holds 18 reactions and 5 genes.
Reactions are grouped by the subsystem they have in other AGORA2 strains.

reaction | equation | compartment | EC | gene rule | PMID
ALAASP1c: Hydrolysis of L-alanyl-L-aspartate | L-alanyl-L-aspartate + H2O <=> L-alanine + L-aspartate | cytoplasm | 3.4.11.23 | HIAG_RS02865 or HIAG_RS02955 or HIAG_RS05960 or HIAG_RS02065 or HIAG_RS08295 | -
ALAGLN1c: Hydrolysis of L-alanyl-L-glutamine | L-alanyl-L-glutamine + H2O <=> L-alanine + L-glutamine | cytoplasm | 3.4.11.23 | HIAG_RS02865 or HIAG_RS02955 or HIAG_RS05960 or HIAG_RS02065 or HIAG_RS08295 | -
ALAGLU1c: Hydrolysis of L-alanyl-L-glutamate | L-alanyl-L-glutamate + H2O <=> L-alanine + L-glutamate | cytoplasm | 3.4.11.23 | HIAG_RS02865 or HIAG_RS02955 or HIAG_RS05960 or HIAG_RS02065 or HIAG_RS08295 | -
ALAGLY1c: Hydrolysis of L-alanylglycine | L-alanylglycine + H2O <=> L-alanine + Glycine | cytoplasm | 3.4.11.23 | HIAG_RS02865 or HIAG_RS02955 or HIAG_RS05960 or HIAG_RS02065 or HIAG_RS08295 | -
ALAHIS1c: Hydrolysis of L-alanyl-L-histidine | L-alanyl-L-histidine + H2O <=> L-alanine + L-histidine | cytoplasm | 3.4.11.23 | HIAG_RS02865 or HIAG_RS02955 or HIAG_RS05960 or HIAG_RS02065 or HIAG_RS08295 | -
ALALEU1c: Hydrolysis of L-alanyl-L-leucine | L-alanyl-L-leucine + H2O <=> L-alanine + L-leucine | cytoplasm | 3.4.11.23 | HIAG_RS02865 or HIAG_RS02955 or HIAG_RS05960 or HIAG_RS02065 or HIAG_RS08295 | -
ALATHR1c: Hydrolysis of L-alanyl-L-threonine | L-alanyl-L-threonine + H2O <=> L-alanine + L-threonine | cytoplasm | 3.4.11.23 | HIAG_RS02865 or HIAG_RS02955 or HIAG_RS05960 or HIAG_RS02065 or HIAG_RS08295 | -
METALA1c: Hydrolysis of L-methionyl-L-alanine | H2O + L-methionyl-L-alanine <=> L-alanine + L-methionine | cytoplasm | 3.4.11.23 | HIAG_RS02865 or HIAG_RS02955 or HIAG_RS05960 or HIAG_RS02065 or HIAG_RS08295 | -
GLYMET1c: Hydrolysis of Glycyl-L-methionine | Glycyl-L-methionine + H2O <=> Glycine + L-methionine | cytoplasm | 3.4.11.23 | HIAG_RS02865 or HIAG_RS02955 or HIAG_RS05960 or HIAG_RS02065 or HIAG_RS08295 | -
GLYASN1c: Hydrolysis of Glycyl-L-asparagine | Glycyl-L-asparagine + H2O <=> L-asparagine + Glycine | cytoplasm | 3.4.11.23 | HIAG_RS02865 or HIAG_RS02955 or HIAG_RS05960 or HIAG_RS02065 or HIAG_RS08295 | -
GLYASP1c: Hydrolysis of Glycyl-L-aspartate | Glycyl-L-aspartate + H2O <=> L-aspartate + Glycine | cytoplasm | 3.4.11.23 | HIAG_RS02865 or HIAG_RS02955 or HIAG_RS05960 or HIAG_RS02065 or HIAG_RS08295 | -
GLYGLN1c: Hydrolysis of Glycyl-L-glutamine | Glycyl-L-glutamine + H2O <=> L-glutamine + Glycine | cytoplasm | 3.4.11.23 | HIAG_RS02865 or HIAG_RS02955 or HIAG_RS05960 or HIAG_RS02065 or HIAG_RS08295 | -
GLYGLU1c: Hydrolysis of Glycyl-L-glutamate | Glycyl-L-glutamate + H2O <=> L-glutamate + Glycine | cytoplasm | 3.4.11.23 | HIAG_RS02865 or HIAG_RS02955 or HIAG_RS05960 or HIAG_RS02065 or HIAG_RS08295 | -
GLYLEUHYDROc: Hydrolysis of Glycylleucine | Glycylleucine + H2O <=> Glycine + L-leucine | cytoplasm | 3.4.11.2 | HIAG_RS02865 or HIAG_RS02955 or HIAG_RS05960 or HIAG_RS02065 or HIAG_RS08295 | -
GLYPHEHYc: Hydrolysis of Glycylphenylalanine | Glycylphenylalanine + H2O <=> Glycine + L-phenylalanine | cytoplasm | 3.4.11.2 | HIAG_RS02865 or HIAG_RS02955 or HIAG_RS05960 or HIAG_RS02065 or HIAG_RS08295 | -
GLYPROPRO1c: Hydrolysis of Prolylglycine | Glycylproline + H2O <=> Glycine + L-proline | cytoplasm | 3.4.13.18 | HIAG_RS02865 or HIAG_RS02955 or HIAG_RS05960 or HIAG_RS02065 or HIAG_RS08295 | -
GLYTYR1c: Hydrolysis of Glycyl-L-tyrosine | Glycyl-L-tyrosine + H2O <=> Glycine + L-tyrosine | cytoplasm | 3.4.11.23 | HIAG_RS02865 or HIAG_RS02955 or HIAG_RS05960 or HIAG_RS02065 or HIAG_RS08295 | -
AMPTASEGC: Gly-Cys aminopeptidase | Gly-Cys + H2O => L-cysteine + Glycine | cytoplasm | - | HIAG_RS02865 or HIAG_RS02955 or HIAG_RS05960 or HIAG_RS02065 or HIAG_RS08295 | -

Genes: HIAG_RS02865, HIAG_RS02955, HIAG_RS05960, HIAG_RS02065, HIAG_RS08295